Valine, leucine and isoleucine degradation - Rickettsia prowazekii BuV67-CWPP
KEGG pathway rpo00280
Organism: Rickettsia prowazekii BuV67-CWPP (Prokaryotes > Bacteria > Alphaproteobacteria > Rickettsia)
Genes are placed on KEGG's reference pathway by orthology. The organism may not use every step.
Class: Metabolism > Amino acid metabolism

## Reactions
- L-Leucine <=> 4-Methyl-2-oxopentanoate. L-Leucine + 2-Oxoglutarate <=> 4-Methyl-2-oxopentanoate + L-Glutamate (R01090, EC 2.6.1.42). Catalysed by branched-chain amino acid aminotransferase: MA1_02080.
- Enzyme N6-(dihydrolipoyl)lysine => Enzyme N6-(lipoyl)lysine. Enzyme N6-(dihydrolipoyl)lysine + NAD+ <=> Enzyme N6-(lipoyl)lysine + NADH + H+ (R07618, EC 1.8.1.4). Catalysed by dihydrolipoyl dehydrogenase: MA1_02235, MA1_03895.
- Propanoyl-CoA => (S)-Methylmalonyl-CoA. ATP + Propanoyl-CoA + HCO3- <=> ADP + Orthophosphate + (S)-Methylmalonyl-CoA (R01859, EC 6.4.1.3). Catalysed by propionyl-CoA carboxylase alpha subunit: MA1_02960; propionyl-CoA carboxylase beta subunit: MA1_02965.
- 2-Methylbut-2-enoyl-CoA => (2S,3S)-3-Hydroxy-2-methylbutanoyl-CoA. (2S,3S)-3-Hydroxy-2-methylbutanoyl-CoA <=> 2-Methylbut-2-enoyl-CoA + H2O (R04204, EC 4.2.1.17). Catalysed by 3-hydroxyacyl-CoA dehydrogenase / enoyl-CoA hydratase / 3-hydroxybutyryl-CoA epimerase: MA1_02675.
- (2S,3S)-3-Hydroxy-2-methylbutanoyl-CoA <=> 2-Methylacetoacetyl-CoA. (2S,3S)-3-Hydroxy-2-methylbutanoyl-CoA + NAD+ <=> 2-Methylacetoacetyl-CoA + NADH + H+ (R04203, EC 1.1.1.35). Catalysed by 3-hydroxyacyl-CoA dehydrogenase / enoyl-CoA hydratase / 3-hydroxybutyryl-CoA epimerase: MA1_02675.
- Acetyl-CoA <=> Acetoacetyl-CoA. 2 Acetyl-CoA <=> CoA + Acetoacetyl-CoA (R00238, EC 2.3.1.9). Catalysed by acetyl-CoA C-acetyltransferase: MA1_03555.
- 2-Methylprop-2-enoyl-CoA => (S)-3-Hydroxyisobutyryl-CoA. 2-Methylprop-2-enoyl-CoA + H2O <=> (S)-3-Hydroxyisobutyryl-CoA (R04224, EC 4.2.1.17). Catalysed by 3-hydroxyacyl-CoA dehydrogenase / enoyl-CoA hydratase / 3-hydroxybutyryl-CoA epimerase: MA1_02675.
- 3-Methylcrotonyl-CoA <=> 3-Hydroxyisovaleryl-CoA. 3-Hydroxyisovaleryl-CoA <=> 3-Methylcrotonyl-CoA + H2O (R04137, EC 4.2.1.17). Catalysed by 3-hydroxyacyl-CoA dehydrogenase / enoyl-CoA hydratase / 3-hydroxybutyryl-CoA epimerase: MA1_02675.
- L-Valine <=> 3-Methyl-2-oxobutanoic acid. L-Valine + 2-Oxoglutarate <=> 3-Methyl-2-oxobutanoic acid + L-Glutamate (R01214, EC 2.6.1.42). Catalysed by branched-chain amino acid aminotransferase: MA1_02080.
- L-Isoleucine <=> (S)-3-Methyl-2-oxopentanoic acid. L-Isoleucine + 2-Oxoglutarate <=> (S)-3-Methyl-2-oxopentanoic acid + L-Glutamate (R02199, EC 2.6.1.42). Catalysed by branched-chain amino acid aminotransferase: MA1_02080.
